Helicobacter pylori 26695 (Bhagyasri20/ScRNA_seq): Alanine and Aspartate Metabolism
Organism: Helicobacter pylori 26695
7 reactions and 6 genes.
The model file names no subsystems; reactions are grouped by the subsystem or pathway that their identifiers have in BiGG, VMH, KEGG or MetaCyc, so a group may be only a fragment of its pathway.

1. Alanine Racemase, EC 5.1.1.1
   L-alanine ⇌ D-alanine  (cytosol)
   Genes: 85962.8.978.peg

2. D-Amino acid dehydrogenase, EC 1.4.99.1
   D-alanine + Flavin adenine dinucleotide oxidized + Water + Proton → Flavin adenine dinucleotide reduced + Ammonium + Pyruvate  (cytosol)
   Genes: 85962.8.peg.980

3. D-alanine--D-alanine ligase (EC 6.3.2.4)
   2 D-alanine + ATP-energy → ADP + D-Alanyl-D-alanine + Proton + Hydrogenphosphate  (cytosol)
   Genes: 85962.8.peg.770

4. Asparagine Synthase (Glutamine-Hydrolysing), EC 6.3.5.4
   L-aspartate + ATP-energy + L-glutamine + Water → AMP + L-asparagine + L-glutamate + Proton + Diphosphate  (cytosol)

5. L-Asparagine Amidohydrolase / Cyanoamino Acid Metabolism / Nitrogen Metabolism Ec:3.5.1.1 Ec:3.5.1.38
   L-asparagine + Water → L-aspartate + Ammonium  (cytosol)
   Genes: 85962.8.755_15.peg

6. L-aspartase, EC 4.3.1.1
   L-aspartate → Fumarate + Ammonium  (cytosol)
   Genes: 85962.8.peg.680

7. Aspartate Transaminase, EC 2.6.1.1
   2-Oxoglutarate + L-aspartate ⇌ L-glutamate + Oxaloacetate  (cytosol)
   Genes: 85962.8.703.peg

Genes: 85962.8.peg.980, 85962.8.peg.770, 85962.8.978.peg, 85962.8.peg.680, 85962.8.703.peg, 85962.8.755_15.peg